46228.9 (emmamglass/ProbioticsAndWomensHealth): Exchange and demand reactions
Organism: [Ruminococcus] lactaris
50 reactions.

Boundary reactions, extracellular, both ways: L-Leucine; Folate; Phosphate; Co2+; Tetrathionate; Ca2+; Thiamin; L-Methionine; Cl-; Nicotinamide; Adenosine; Citrate; L-Histidine; Riboflavin; Citrulline; PAN; L-Proline; Mg; Fe2+; L-Phenylalanine; Pyridoxol; K+; BIOT; Na+; Mn2+; D-Fructose; Oxaloacetate; Cytidine; L-Valine; H2O; H+; Glucose-1-phosphate; Sulfite; methymenaquinol 7; L-Alanine; L-Arginine; L-Asparagine; L-Aspartate; L-Cysteine; L-Glutamine; L-Glutamate; Glycine; L-Isoleucine; L-Lysine; L-Serine; L-Threonine; L-Tryptophan; L-Tyrosine; D-Glucose.
Boundary reactions, cytosol, leaves the system: Biomass.